AGORA 1.03 Streptococcus parasanguinis ATCC 903: Purine catabolism
Organism: Streptococcus parasanguinis ATCC 903
11 reactions and 9 genes.

1. 5aizc decarboxylase (5AIZCDC)
   5-amino-1-(5-phospho-D-ribosyl)imidazole-4-carboxylate + proton => 5-amino-1-(5-phospho-D-ribosyl)imidazole + carbon dioxide  (cytosol)
   Genes: (g.3590.peg.344 and g.3590.peg.371) or g.3590.peg.371 or g.3590.peg.344

2. Adenosine Deaminase (ADA), EC 3.5.4.4
   Adenosine + Water + proton => Inosine + Ammonium  (cytosol)
   Genes: g.3590.peg.1512

3. Purine-Nucleoside Phosphorylase (Inosine) (PUNP5), EC 2.4.2.1, 2.4.2.15
   Inosine + hydrogenphosphate <=> Hypoxanthine + alpha-D-Ribose 1-phosphate  (cytosol)
   Genes: g.3590.peg.1661 or g.3590.peg.1258

4. Purine-Nucleoside Phosphorylase (Deoxyinosine) (PUNP6), EC 2.4.2.1, 2.4.2.4
   Deoxyinosine + hydrogenphosphate <=> 2-Deoxy-D-ribose 1-phosphate + Hypoxanthine  (cytosol)
   Genes: g.3590.peg.1661 or g.3590.peg.1258

5. Purine-Nucleoside Phosphorylase (Deoxyadenosine) (PUNP2), EC 2.4.2.1
   2-deoxyadenosine + hydrogenphosphate <=> 2-Deoxy-D-ribose 1-phosphate + Adenine  (cytosol)
   Genes: g.3590.peg.1661 or g.3590.peg.1258

6. Purine-Nucleoside Phosphorylase (Deoxyguanosine) (PUNP4), EC 2.4.2.1, 2.4.2.4
   Deoxyguanosine + hydrogenphosphate <=> 2-Deoxy-D-ribose 1-phosphate + Guanine  (cytosol)
   Genes: g.3590.peg.1258 or g.3590.peg.1661

7. Guanine Deaminase (GUAD), EC 3.5.4.3
   Guanine + Water + proton => Ammonium + Xanthine  (cytosol)
   Genes: g.3590.peg.1512

8. xanthine phosphoribosyltransferase (XPPT), EC 2.4.2.22, 2.4.2.8
   5-Phospho-alpha-D-ribose 1-diphosphate + Xanthine => Diphosphate + Xanthosine 5-phosphate  (cytosol)
   Genes: g.3590.peg.382 or g.3590.peg.1194

9. Xanthine:NAD+ Oxidoreductase (r0502)
   Water + Nicotinamide adenine dinucleotide + Xanthine => proton + Nicotinamide adenine dinucleotide - reduced + Urate  (cytosol)
   Genes: g.3590.peg.303 and unknown genes

10. Purine-Nucleoside Phosphorylase (Guanosine) (PUNP3), EC 2.4.2.1, 2.4.2.15
   Guanosine + hydrogenphosphate <=> Guanine + alpha-D-Ribose 1-phosphate  (cytosol)
   Genes: g.3590.peg.1258 or g.3590.peg.1661

11. 5-Nucleotidase (IMP) (NTD11), EC 3.1.3.5, 3.1.3.99
   Water + IMP => Inosine + hydrogenphosphate  (cytosol)
   Genes: g.3590.peg.952

Genes: g.3590.peg.344, g.3590.peg.371, g.3590.peg.1512, g.3590.peg.952, g.3590.peg.1661, g.3590.peg.1258, g.3590.peg.382, g.3590.peg.1194, g.3590.peg.303